Starch and sucrose metabolism in Klebsiella pneumoniae (metagenomic species pangenome msp_0030)
Subsystem of Gut microbiome atlas model msp_0030, a genome-scale metabolic model of Klebsiella pneumoniae (metagenomic species pangenome msp_0030). It holds 21 reactions.
The model file names no subsystems; reactions are grouped by the subsystem or pathway that their identifiers have in BiGG, VMH, KEGG or MetaCyc, so a group may be only a fragment of its pathway.

1. beta-D-Glucoside glucohydrolase (rxn00020), EC 3.2.1.21
   H2O + CELB -> 2 beta-D-Glucose  (cytosol)

2. 1,4-beta-D-Glucan glucohydrolase (rxn00222), EC 3.2.1.74, 3.2.1.21
   H2O + CELB -> 2 D-Glucose  (cytosol)

3. Cellobiose:orthophosphate alpha-D-glucosyltransferase (rxn00698), EC 2.4.1.20
   Phosphate + H+ + CELB <-> D-Glucose + Glucose-1-phosphate  (cytosol)

4. alpha,alpha-Trehalose:orthophosphate beta-D-glucosyltransferase (rxn01966), EC 2.4.1.64
   Phosphate + H+ + TRHL <-> D-Glucose + beta-D-Glucose 1-phosphate  (cytosol)

5. Amylomaltase (maltotriose) (rxn08126), EC 2.4.1.25
   Maltose + Amylotriose <-> D-Glucose + Maltotetraose  (cytosol)

6. Amylomaltase (maltotetraose) (rxn08127), EC 2.4.1.25
   Maltose + Maltotetraose <-> D-Glucose + Maltopentaose  (cytosol)

7. Amylomaltase (maltopentaose) (rxn08128), EC 2.4.1.25
   Maltose + Maltopentaose <-> D-Glucose + Maltohexaose  (cytosol)

8. beta-D-Glucose 1-phosphate 1,6-phosphomutase (rxn01967), EC 5.4.2.6
   beta-D-Glucose 1-phosphate <-> beta-D-Glucose 6-phosphate  (cytosol)

9. Sucrose:orthophosphate alpha-D-glucosyltransferase (rxn00577), EC 2.4.1.7
   Phosphate + H+ + Sucrose <-> D-Fructose + Glucose-1-phosphate  (cytosol)

10. ATP:alpha-D-glucose-1-phosphate adenyltransferase (rxn00695), EC 2.7.7.27
   ATP + Glucose-1-phosphate <-> PPi + ADPglucose  (cytosol)

11. CTP:D-glucose-1-phosphate cytidylyltransferase (rxn00702), EC 2.7.7.33
   CTP + Glucose-1-phosphate <-> PPi + CDP-glucose  (cytosol)

12. 1,4-alpha-D-Glucan:orthophosphate alpha-D-glucosyltransferase (rxn06096), EC 2.4.1.1
   Phosphate + H+ + Starch <-> Glucose-1-phosphate + Amylose  (cytosol)

13. UDP-D-glucuronate carboxy-lyase (rxn01007), EC 4.1.1.35
   H+ + UDPglucuronate <-> CO2 + UDP-xylose  (cytosol)

14. UDPglucuronate 4-epimerase (rxn01008), EC 5.1.3.6
   UDPglucuronate <-> UDPgalacturonate  (cytosol)

15. Protein-N(pai)-phosphohistidine:sugar N(pai)-phosphotransferase (rxn05899), EC 2.7.1.69
   H+ + Sucrose + Protein N-pros-phosphohistidine -> 6-Phosphosucrose + Protein histidine  (cytosol)

16. Cyclomaltodextrin dextrin-hydrolase (decyclizing) (rxn06316), EC 3.2.1.54
   H2O + Cyclomaltodextrin -> Maltodextrin  (cytosol)

17. D-Glucoside glucohydrolase (rxn06403), EC 3.2.1.21
   H2O + D-Glucoside -> D-Glucose + ROH  (cytosol)

18. 1,4-alpha-D-Glucan maltohydrolase (rxn06097), EC 3.2.1.2
   Starch -> 4 D-Glucose + Maltose  (cytosol)

19. alpha-D-Glucoside glucohydrolase (rxn00022), EC 3.2.1.20
   H2O + Maltose -> 2 D-Glucose  (cytosol)

20. Trehalose-6-phosphate phosphohydrolase (rxn02004), EC 3.1.3.12
   H2O + Trehalose 6-phosphate -> Phosphate + H+ + TRHL  (cytosol)

21. rxn11965, EC 2.7.1.69
   H+ + TRHL + Protein N-pros-phosphohistidine -> Trehalose 6-phosphate + Protein histidine  (cytosol)